One subsystem of automatically_merged_tiny (Porthmeus/MeMoMe), a genome-scale metabolic model of Escherichia coli str. K-12 substr. MG1655: 4 reactions and 6 genes.

reaction | equation | compartment | EC | gene rule | PMID
NMN phosphatase | ADP + H+ + NMN -> ATP + N-Ribosylnicotinamide | cytosol | 3.1.3.2 | 511145.12.peg.4538 | -
Purine-Nucleoside Phosphorylase | phosphate + N-Ribosylnicotinamide <-> H+ + Nicotinamide + alpha-D-Ribose 1-phosphate | cytosol | 2.4.2.-, 2.4.2.1 | 511145.12.peg.4532 | -
nicotinamidase | H2O + Nicotinamide -> Nicotinate + Ammonium | cytosol | 3.5.1.19 | 511145.12.peg.1841 | -
NAD(P) transhydrogenase (B-specific) | NAD+ + NADPH <-> NADH + NADP+ | cytosol | 1.6.1.1 | (511145.12.peg.1673 and 511145.12.peg.1674) or 511145.12.peg.4083 | -

Subsystem: NAD metabolism